MetaCyc:trans-zeatin biosynthesis in an organism or community that the file does not name
Subsystem of Model Exported from COBRA Toolbox (emilpaulitz/PCM), a genome-scale metabolic model of an organism or community that the file does not name. It holds 3 reactions and 1 gene.

- Adenosine 5-monophosphate + 2 H+, proton + Dimethylallyl_diphosphate + 0.447846 prot_standard -> Diphosphate, Pyrophosphate + N6-Prenyladenosine 5'-phosphate in the chloroplast. 2-isopentenyl-diphosphate:AMP delta2-isopentenyltransferase (EC 2.5.1.27), no gene assigned. Rhea 15285, 15286; KEGG R04038; MetaNetX MNXR108610.
- Adenosine 5-triphosphate + 4 H+, proton + Dimethylallyl_diphosphate + 150.526 prot_G00082 -> Diphosphate, Pyrophosphate + N6-Prenyladenosine 5'-triphosphate in the chloroplast. dimethylallyl-diphosphate:ATP dimethylallyltransferase (EC 2.5.1.112), encoded by ATYo_0_1G33350. Rhea 36331, 36332; KEGG R08051; MetaNetX MNXR111632.
- Adenosine 5-diphosphate + 3 H+, proton + Dimethylallyl_diphosphate + 94.8641 prot_G00082 -> Diphosphate, Pyrophosphate + N6-Prenyladenosine 5'-diphosphate in the chloroplast. dimethylallyl-diphosphate:ADP dimethylallyltransferase (EC 2.5.1.112), encoded by ATYo_0_1G33350. Rhea 36327, 36328; KEGG R08052; MetaNetX MNXR111633.